Nucleotides and nucleic acids in an organism or community that the file does not name
Subsystem of SRR9222150.asm1 (Gibbons-Lab/2021_microbiome_course_data), a genome-scale metabolic model of an organism or community that the file does not name. It holds 6 reactions and 5 genes.
The model file names no subsystems; reactions are grouped by the subsystem or pathway that their identifiers have in BiGG, VMH, KEGG or MetaCyc, so a group may be only a fragment of its pathway.

1. 3  nucleotidase  3  cMP (3NUCLE3), EC 3.1.3.6
   3 CMP + H2O <=> Cytidine + Phosphate  (cytosol)
   Genes: k141_137_113 or k141_193_19

2. 3  nucleotidase  guanosine 3  phosphate (3NUCLE4), EC 3.1.3.6
   Guanosine 3 phosphate + H2O <=> Guanosine + Phosphate  (cytosol)
   Genes: k141_137_113 or k141_193_19

3. Deoxycytidine kinase (ADADir), EC 2.7.1.145, 2.7.1.213, 2.7.1.74
   ATP + Deoxycytidine => ADP + DCMP + H+  (cytosol)
   Genes: k141_136_122

4. Phosphoribosylformylglycinamidine synthase (PRFGS_1), EC 6.3.5.3
   ATP + N2-Formyl-N1-(5-phospho-D-ribosyl)glycinamide + L-Glutamine + H2O => ADP + 2-(Formamido)-N1-(5-phospho-D-ribosyl)acetamidine + L-Glutamate + 2 H+ + Phosphate  (cytosol)
   Genes: k141_109_83

5. Phosphoribosylaminoimidazole synthetase (PRAIS_1), EC 6.3.3.1
   ATP + 2-(Formamido)-N1-(5-phospho-D-ribosyl)acetamidine => ADP + 5-amino-1-(5-phospho-D-ribosyl)imidazole + H+ + Phosphate  (cytosol)
   Genes: k141_146_311

6. Uricase (URIC), EC 1.7.3.3
   2 H2O + O2 + Urate => Allantoin + CO2 + Hydrogen peroxide  (cytosol)